One subsystem of reconC (resendislab/Modeling_Heterogeneity_Cancer_Metabolism_MICOM), a genome-scale metabolic model of Homo sapiens: 5 reactions and 6 genes.

reaction | equation | compartment | EC | gene rule | PMID
formimidoyltransferase cyclodeaminase | 2 H+ + 5-formimidoyltetrahydrofolate(2-) -> ammonium + (6R)-5,10-methenyltetrahydrofolate | cytoplasm | 4.3.1.4 | FTCD | 14697341
methenyltetrahydrofolate cyclohydrolase | H2O + (6R)-5,10-methenyltetrahydrofolate <-> 10-formyltetrahydrofolate(2-) + H+ | cytoplasm | 3.5.4.9 | MTHFD1 | 2786332
formyltetrahydrofolate dehydrogenase | 10-formyltetrahydrofolate(2-) + H2O + NADP(3-) -> H+ + NADPH(4-) + CO2 + (6S)-5,6,7,8-tetrahydrofolate(2-) | cytoplasm | 1.5.1.6 | ALDH1L2 or ALDH1L1 | 2733692
methylenetetrahydrofolate dehydrogenase (NAD) | NAD(1-) + (6R)-5,10-methylenetetrahydrofolate(2-) <-> NADH(2-) + (6R)-5,10-methenyltetrahydrofolate | cytoplasm | 1.5.1.5 | MTHFD2L or MTHFD2 | 2786332
5,6,7,8-Tetrahydrofolate:NADP+ oxidoreductase One carbon pool by folate / Folate biosynthesis EC:1.5.1.3 | H+ + NADPH(4-) + dihydrofolate(2-) -> NADP(3-) + (6S)-5,6,7,8-tetrahydrofolate(2-) | mitochondrion | 1.5.1.3 | - | 15153070, 16171773, 1631094, 6882460, 962851

Genes: FTCD, ALDH1L2, ALDH1L1, MTHFD1, MTHFD2L, MTHFD2

Subsystem: Folate metabolism